Reactions with no subsystem in an organism or community that the file does not name (part 7 of 64)
Subsystem of carveme_com (YunliEricHsieh/IMIC), a genome-scale metabolic model of an organism or community that the file does not name. It holds 20797 reactions and 10497 genes.

reaction | equation | compartment | EC | gene rule | PMID
MNXR145566_e1 | Two disacharide linked murein units, pentapeptide crosslinked tetrapeptide (A2pm->D-ala) (middle of chain) + H2O → MNXM738657 | extracellular space | - | - | -
MNXR189592_e1 | Two disacharide linked murein units, pentapeptide crosslinked tetrapeptide (A2pm->D-ala) (middle of chain) + H2O → D-Alanyl-D-alanine + Two disacharide linked murein units, tripeptide crosslinked tetrapeptide (A2pm->D-ala) (middle of chain) | extracellular space | - | HLX43_00700 or HLX43_13620 | -
Murein crosslinking transpeptidase 1B:(A2pm->A2pm) (periplasm) | Two linked disacharide pentapeptide murein units (uncrosslinked, middle of chain) → D-Alanyl-D-alanine + Two disacharide linked murein units, pentapeptide corsslinked tripeptide (A2pm->A2pm) (middle of chain) | extracellular space | - | HLX46_RS07565 | -
Murein L,D-endopeptidase (murein5px3p) (periplasm) | Two disacharide linked murein units, pentapeptide corsslinked tripeptide (A2pm->A2pm) (middle of chain) + H2O → Two linked disacharide pentapeptide and tripeptide murein units (uncrosslinked, middle of chain) | extracellular space | - | HLX46_RS11480 | -
Murein D,D-carboxypeptidase (murein5p3p) (periplasm) | Two linked disacharide pentapeptide and tripeptide murein units (uncrosslinked, middle of chain) + H2O → D-Alanine + Two linked disacharide tetrapeptide and tripeptide murein units (uncrosslinked, middle of chain) | extracellular space | - | HLX46_RS07565 | -
MNXR152198_e8 | Two linked disacharide pentapeptide and tripeptide murein units (uncrosslinked, middle of chain) + H2O → D-Alanine + Two linked disacharide tetrapeptide and tripeptide murein units (uncrosslinked, middle of chain) | extracellular space | - | HLX50_10455 | -
MNXR152198_e11 | Two linked disacharide pentapeptide and tripeptide murein units (uncrosslinked, middle of chain) + H2O → D-Alanine + Two linked disacharide tetrapeptide and tripeptide murein units (uncrosslinked, middle of chain) | extracellular space | - | HRD57_01380 | -
MNXR152198_e6 | Two linked disacharide pentapeptide and tripeptide murein units (uncrosslinked, middle of chain) + H2O → D-Alanine + Two linked disacharide tetrapeptide and tripeptide murein units (uncrosslinked, middle of chain) | extracellular space | - | HLX48_RS08600 or HLX48_RS08920 or HLX48_RS10420 or HLX48_RS10885 | -
MNXR152198_e12 | Two linked disacharide pentapeptide and tripeptide murein units (uncrosslinked, middle of chain) + H2O → D-Alanine + Two linked disacharide tetrapeptide and tripeptide murein units (uncrosslinked, middle of chain) | extracellular space | - | HLV32_RS08555 | -
MNXR152198_e7 | Two linked disacharide pentapeptide and tripeptide murein units (uncrosslinked, middle of chain) + H2O → D-Alanine + Two linked disacharide tetrapeptide and tripeptide murein units (uncrosslinked, middle of chain) | extracellular space | - | - | -
MNXR152198_e2 | Two linked disacharide pentapeptide and tripeptide murein units (uncrosslinked, middle of chain) + H2O → D-Alanine + Two linked disacharide tetrapeptide and tripeptide murein units (uncrosslinked, middle of chain) | extracellular space | - | HLX44_RS09900 or HLX44_RS11910 or HLX44_RS14660 or HLX44_RS20795 | -
MNXR152198_e13 | Two linked disacharide pentapeptide and tripeptide murein units (uncrosslinked, middle of chain) + H2O → D-Alanine + Two linked disacharide tetrapeptide and tripeptide murein units (uncrosslinked, middle of chain) | extracellular space | - | HLV40_RS04955 or HLV40_RS04995 or HLV40_RS09840 or HLV40_RS10750 or HLV40_RS11545 | -
MNXR152198_e5 | Two linked disacharide pentapeptide and tripeptide murein units (uncrosslinked, middle of chain) + H2O → D-Alanine + Two linked disacharide tetrapeptide and tripeptide murein units (uncrosslinked, middle of chain) | extracellular space | - | - | -
MNXR152198_e14 | Two linked disacharide pentapeptide and tripeptide murein units (uncrosslinked, middle of chain) + H2O → D-Alanine + Two linked disacharide tetrapeptide and tripeptide murein units (uncrosslinked, middle of chain) | extracellular space | - | HLV39_RS01225 or HLV39_RS03850 or HLV39_RS13915 or HLV39_RS13985 | -
MNXR152198_e9 | Two linked disacharide pentapeptide and tripeptide murein units (uncrosslinked, middle of chain) + H2O → D-Alanine + Two linked disacharide tetrapeptide and tripeptide murein units (uncrosslinked, middle of chain) | extracellular space | - | HLX52_00685 | -
MNXR152198_e1 | Two linked disacharide pentapeptide and tripeptide murein units (uncrosslinked, middle of chain) + H2O → D-Alanine + Two linked disacharide tetrapeptide and tripeptide murein units (uncrosslinked, middle of chain) | extracellular space | - | HLX43_16185 | -
MNXR189594_e8 | Two disacharide linked murein units, pentapeptide corsslinked tripeptide (A2pm->A2pm) (middle of chain) + H2O → D-Alanyl-D-alanine + MNXM88342 | extracellular space | - | - | -
MNXR152210_e8 | H2O + MNXM88342 → MNXM741021 | extracellular space | - | - | -
MNXR152210_e10 | H2O + MNXM88342 → MNXM741021 | extracellular space | - | - | -
MNXR152210_e6 | H2O + MNXM88342 → MNXM741021 | extracellular space | - | HLX48_RS00350 or HLX48_RS04025 or HLX48_RS09205 or HLX48_RS10780 | -
MNXR152210_e2 | H2O + MNXM88342 → MNXM741021 | extracellular space | - | HLX44_RS19325 | -
MNXR152210_e13 | H2O + MNXM88342 → MNXM741021 | extracellular space | - | - | -
MNXR152210_e14 | H2O + MNXM88342 → MNXM741021 | extracellular space | - | HLV39_RS05595 or HLV39_RS07910 or HLV39_RS08635 or HLV39_RS13050 | -
MNXR152210_e9 | H2O + MNXM88342 → MNXM741021 | extracellular space | - | HLX52_00745 or HLX52_02975 or HLX52_04125 or HLX52_05870 or HLX52_09440 or HLX52_14110 | -
MNXR152210_e1 | H2O + MNXM88342 → MNXM741021 | extracellular space | - | HLX43_00700 | -
MNXR152212_e8 | Two disacharide linked murein units, pentapeptide corsslinked tripeptide (A2pm->A2pm) (middle of chain) + H2O → Two linked disacharide pentapeptide and tripeptide murein units (uncrosslinked, middle of chain) | extracellular space | - | HLX50_09520 or HLX50_11955 | -
MNXR152212_e11 | Two disacharide linked murein units, pentapeptide corsslinked tripeptide (A2pm->A2pm) (middle of chain) + H2O → Two linked disacharide pentapeptide and tripeptide murein units (uncrosslinked, middle of chain) | extracellular space | - | - | -
MNXR189594_e10 | Two disacharide linked murein units, pentapeptide corsslinked tripeptide (A2pm->A2pm) (middle of chain) + H2O → D-Alanyl-D-alanine + MNXM88342 | extracellular space | - | HLX51_07195 | -
MNXR189594_e6 | Two disacharide linked murein units, pentapeptide corsslinked tripeptide (A2pm->A2pm) (middle of chain) + H2O → D-Alanyl-D-alanine + MNXM88342 | extracellular space | - | HLX48_RS00350 or HLX48_RS04025 or HLX48_RS09205 or HLX48_RS10780 | -
MNXR152212_e6 | Two disacharide linked murein units, pentapeptide corsslinked tripeptide (A2pm->A2pm) (middle of chain) + H2O → Two linked disacharide pentapeptide and tripeptide murein units (uncrosslinked, middle of chain) | extracellular space | - | HLX48_RS10100 | -
MNXR152212_e12 | Two disacharide linked murein units, pentapeptide corsslinked tripeptide (A2pm->A2pm) (middle of chain) + H2O → Two linked disacharide pentapeptide and tripeptide murein units (uncrosslinked, middle of chain) | extracellular space | - | HLV32_RS00345 or HLV32_RS08665 | -
MNXR152212_e7 | Two disacharide linked murein units, pentapeptide corsslinked tripeptide (A2pm->A2pm) (middle of chain) + H2O → Two linked disacharide pentapeptide and tripeptide murein units (uncrosslinked, middle of chain) | extracellular space | - | HLX49_RS03750 | -
MNXR189594_e2 | Two disacharide linked murein units, pentapeptide corsslinked tripeptide (A2pm->A2pm) (middle of chain) + H2O → D-Alanyl-D-alanine + MNXM88342 | extracellular space | - | HLX44_RS07300 or HLX44_RS08390 or HLX44_RS20795 | -
MNXR152212_e2 | Two disacharide linked murein units, pentapeptide corsslinked tripeptide (A2pm->A2pm) (middle of chain) + H2O → Two linked disacharide pentapeptide and tripeptide murein units (uncrosslinked, middle of chain) | extracellular space | - | HLX44_RS13430 | -
MNXR189594_e13 | Two disacharide linked murein units, pentapeptide corsslinked tripeptide (A2pm->A2pm) (middle of chain) + H2O → D-Alanyl-D-alanine + MNXM88342 | extracellular space | - | HLV40_RS03955 or HLV40_RS05430 or HLV40_RS12495 or HLV40_RS13185 | -
MNXR152212_e13 | Two disacharide linked murein units, pentapeptide corsslinked tripeptide (A2pm->A2pm) (middle of chain) + H2O → Two linked disacharide pentapeptide and tripeptide murein units (uncrosslinked, middle of chain) | extracellular space | - | - | -
MNXR152212_e5 | Two disacharide linked murein units, pentapeptide corsslinked tripeptide (A2pm->A2pm) (middle of chain) + H2O → Two linked disacharide pentapeptide and tripeptide murein units (uncrosslinked, middle of chain) | extracellular space | - | HLX47_RS09270 | -
MNXR189594_e14 | Two disacharide linked murein units, pentapeptide corsslinked tripeptide (A2pm->A2pm) (middle of chain) + H2O → D-Alanyl-D-alanine + MNXM88342 | extracellular space | - | HLV39_RS05595 or HLV39_RS07910 or HLV39_RS08635 or HLV39_RS13050 | -
MNXR152212_e14 | Two disacharide linked murein units, pentapeptide corsslinked tripeptide (A2pm->A2pm) (middle of chain) + H2O → Two linked disacharide pentapeptide and tripeptide murein units (uncrosslinked, middle of chain) | extracellular space | - | - | -
MNXR189594_e9 | Two disacharide linked murein units, pentapeptide corsslinked tripeptide (A2pm->A2pm) (middle of chain) + H2O → D-Alanyl-D-alanine + MNXM88342 | extracellular space | - | HLX52_00745 or HLX52_02975 or HLX52_04125 or HLX52_05870 or HLX52_09440 or HLX52_14110 | -
MNXR152212_e9 | Two disacharide linked murein units, pentapeptide corsslinked tripeptide (A2pm->A2pm) (middle of chain) + H2O → Two linked disacharide pentapeptide and tripeptide murein units (uncrosslinked, middle of chain) | extracellular space | - | - | -
MNXR189594_e1 | Two disacharide linked murein units, pentapeptide corsslinked tripeptide (A2pm->A2pm) (middle of chain) + H2O → D-Alanyl-D-alanine + MNXM88342 | extracellular space | - | HLX43_00700 or HLX43_13620 | -
MNXR152212_e1 | Two disacharide linked murein units, pentapeptide corsslinked tripeptide (A2pm->A2pm) (middle of chain) + H2O → Two linked disacharide pentapeptide and tripeptide murein units (uncrosslinked, middle of chain) | extracellular space | - | HLX43_06470 | -
NAD diphosphatase | Nicotinamide adenine dinucleotide + H2O → 2 H+ + NMN + AMP | cytosol_4 | - | HLX46_RS01325 | -
Nicotinamide-nucleotide adenylyltransferase | H+ + ATP + NMN → Diphosphate + Nicotinamide adenine dinucleotide | cytosol_4 | - | HLX46_RS06240 | -
Nicotinamide-nucleotide amidase | NMN + H2O → Nicotinate D-ribonucleotide + Ammonia | cytosol_4 | - | - | -
NADH dehydrogenase (ubiquinone-8 ) | H+ + Nicotinamide adenine dinucleotide - reduced + Ubiquinone-8 → Ubiquinol-8 + Nicotinamide adenine dinucleotide | cytosol_4 | - | - | -
NADH hydratase | Nicotinamide adenine dinucleotide - reduced + H2O → (R)-NADHX | cytosol_4 | - | HLX46_RS08180 | -
NADHX epimerase | (R)-NADHX → Adenosine 5'-(3-{5-[(2S)-5-carbamoyl-2-hydroxy-3,4-dihydropyridin-1-yl]-5-deoxy-?-D-ribofuranosyl} dihydrogen diphosphate) | cytosol_4 | - | HLX46_RS03445 | -
NADHX dehydratase | ADP + Adenosine 5'-(3-{5-[(2S)-5-carbamoyl-2-hydroxy-3,4-dihydropyridin-1-yl]-5-deoxy-?-D-ribofuranosyl} dihydrogen diphosphate) → H+ + Nicotinamide adenine dinucleotide - reduced + AMP + Phosphate | cytosol_4 | - | HLX46_RS01325 | -
NADHX epimerase | Adenosine 5'-(3-{5-[(2S)-5-carbamoyl-2-hydroxy-3,4-dihydropyridin-1-yl]-5-deoxy-?-D-ribofuranosyl} dihydrogen diphosphate) → (R)-NADHX | cytosol_4 | - | HLX46_RS02085 | -
NADH peroxidase | H+ + Nicotinamide adenine dinucleotide - reduced + Hydrogen peroxide → Nicotinamide adenine dinucleotide + 2 H2O | cytosol_4 | - | HLX46_RS01325 | -
NAD kinase | ATP + Nicotinamide adenine dinucleotide → H+ + ADP + Nicotinamide adenine dinucleotide phosphate | cytosol_4 | - | HLX46_RS02025 | -
NAD nucleosidase | Nicotinamide adenine dinucleotide + H2O → H+ + ADPribose C15H21N5O14P2 + Nicotinamide | cytosol_4 | - | HLX46_RS00970 | -
ADPribose diphosphatase | ADPribose C15H21N5O14P2 + H2O → 2 H+ + Alpha-D-Ribose 5-phosphate + AMP | cytosol_4 | - | HLX46_RS00095 | -
Nicotinamidase | Nicotinamide + H2O → Nicotinate + Ammonia | cytosol_4 | - | HLX46_RS11245 | -
NADPH hydratase | Nicotinamide adenine dinucleotide phosphate - reduced + H2O → (R)-NADPHX | cytosol_4 | - | HLX46_RS03985 | -
NADPHX epimerase | (R)-NADPHX → (S)-NADPHX | cytosol_4 | - | HLX46_RS06070 | -
NADPHX dehydratase | ADP + (S)-NADPHX → H+ + AMP + Nicotinamide adenine dinucleotide phosphate - reduced + Phosphate | cytosol_4 | - | HLX46_RS04225 or HLX46_RS10510 or HLX46_RS10515 or HLX46_RS10525 or HLX46_RS10530 or HLX46_RS12010 or HLX46_RS12025 | -
NADPHX epimerase | (S)-NADPHX → (R)-NADPHX | cytosol_4 | - | HLX46_RS03445 | -
NADPH Quinone Reductase (Ubiquinone-8) | H+ + Ubiquinone-8 + Nicotinamide adenine dinucleotide phosphate - reduced → Ubiquinol-8 + Nicotinamide adenine dinucleotide phosphate | cytosol_4 | - | HLX46_RS06455 | -
Nalpha-(beta-alanyl)-L-histidine hydrolase IR | L-Carnosine + H2O → L-Histidine + Beta-Alanine | cytosol_4 | - | HLX46_RS03445 | -
Nucleoside-diphosphate kinase (ATP:GDP) | GDP + ATP → GTP + ADP | cytosol_4 | - | HLX46_RS03445 | -
Nucleoside-diphosphate kinase (ATP:UDP) | UDP + ATP → UTP + ADP | cytosol_4 | - | - | -
Nitric oxide dioxygenase | Nicotinamide adenine dinucleotide - reduced + 2 Nitric oxide + 2 O2 → H+ + 2 Nitrate + Nicotinamide adenine dinucleotide | cytosol_4 | - | HLX46_RS08215 | -
Nitric oxide dioxygenase | 2 Nitric oxide + 2 O2 + Nicotinamide adenine dinucleotide phosphate - reduced → H+ + Nicotinamide adenine dinucleotide phosphate + 2 Nitrate | cytosol_4 | - | HLX46_RS08215 | -
5'-nucleotidase (UMP) | UMP + H2O → Uridine + Phosphate | extracellular space | - | HLX46_RS01990 or HLX46_RS03925 | -
5'-nucleotidase (CMP) | CMP + H2O → Cytidine + Phosphate | cytosol_4 | - | HLX46_RS02360 or HLX46_RS10070 | -
Cytidine hydrolase | Cytidine + H2O → D-Ribose + Cytosine | cytosol_4 | - | HLX46_RS01840 or HLX46_RS11925 | -
5'-nucleotidase (AMP) | AMP + H2O → Adenosine + Phosphate | cytosol_4 | - | HLX46_RS01985 | -
Nucleoside-triphosphatase (ATP) | ATP + H2O → H+ + ADP + Phosphate | cytosol_4 | - | HLX46_RS02360 or HLX46_RS06995 or HLX46_RS11370 | -
Nucleoside-triphosphatase (GTP) | GTP + H2O → H+ + GDP + Phosphate | cytosol_4 | - | HLX46_RS02360 or HLX46_RS10070 | -
Nucleoside triphosphate pyrophosphorylase (gtp) | GTP + H2O → H+ + Diphosphate + GMP | cytosol_4 | - | HLX46_RS01985 | -
Nucleoside triphosphate pyrophosphorylase (atp) | ATP + H2O → H+ + Diphosphate + AMP | cytosol_4 | - | none (spontaneous) | -
Nucleoside triphosphate tripolyhydrolase | GTP + H2O → Guanosine + Inorganic triphosphate | cytosol_4 | - | - | -
Phosphatidylglycerol phosphate phosphatase (periplasm, n-C14:0) | Phosphatidylglycerophosphate (didodecanoyl, n-C12:0) + H2O → Phosphatidylglycerol (didodecanoyl, n-C12:0) + Phosphate | extracellular space | - | - | -
Cardiolipin synthase (periplasmic, n-C12:0) | 2 Phosphatidylglycerol (didodecanoyl, n-C12:0) → Glycerol + Cardiolipin (tetradodecanoyl, n-C12:0) | extracellular space | - | HLX46_RS07065 and HLX46_RS12170 | -
Cardiolipin hydrolase (periplasm, n-C12:0) | H2O + Cardiolipin (tetradodecanoyl, n-C12:0) → H+ + Phosphatidylglycerol (didodecanoyl, n-C12:0) + 1,2-didodecanoyl-sn-glycerol 3-phosphate | extracellular space | - | HLX46_RS00035 | -
MNXR96781_e8 | 2 Phosphatidylglycerol (didodecanoyl, n-C12:0) → Glycerol + Cardiolipin (tetradodecanoyl, n-C12:0) | extracellular space | - | HLX50_20570 | -
Cardiolipin synthase (periplasmic, n-C12:0) | Glycerol + Cardiolipin (tetradodecanoyl, n-C12:0) → 2 Phosphatidylglycerol (didodecanoyl, n-C12:0) | extracellular space | - | none (spontaneous) | -
MNXR102981_e8 | Phosphatidylglycerol (didodecanoyl, n-C12:0) + H2O → H+ + Dodecanoate (n-C12:0) + MNXM3450 | extracellular space | - | HLX50_06685 | -
MNXR103003_e8 | Phosphatidylglycerol (didodecanoyl, n-C12:0) + H2O → H+ + Dodecanoate (n-C12:0) + MNXM32695 | extracellular space | - | HLX50_05170 | -
MNXR101155_e8 | H2O + MNXM32695 → H+ + Dodecanoate (n-C12:0) + MNXM1106891 | extracellular space | - | HLX50_08630 or HLX50_13290 | -
MNXR100413_e8 | H2O + MNXM1106891 → H+ + Glycerol 3-phosphate + Glycerol | extracellular space | - | HLX50_09600 | -
Cardiolipin synthase (periplasmic, n-C14:0) | Glycerol + Cardiolipin (tetratetradecanoyl, n-C14:0) → 2 Phosphatidylglycerol (ditetradecanoyl, n-C14:0) | extracellular space | - | HLX46_RS05530 | -
Cardiolipin synthase (periplasmic, n-C14:0) | 2 Phosphatidylglycerol (ditetradecanoyl, n-C14:0) → Glycerol + Cardiolipin (tetratetradecanoyl, n-C14:0) | extracellular space | - | HLX46_RS07065 and HLX46_RS12170 | -
Cardiolipin hydrolase (periplasm, n-C14:0) | H2O + Cardiolipin (tetratetradecanoyl, n-C14:0) → H+ + 1,2-ditetradecanoyl-sn-glycerol 3-phosphate + Phosphatidylglycerol (ditetradecanoyl, n-C14:0) | extracellular space | - | HLX46_RS00035 | -
Phosphatidate phosphatase (periplasmic, n-C14:0) | 1,2-ditetradecanoyl-sn-glycerol 3-phosphate + H2O → 1,2-Diacyl-sn-glycerol (ditetradecanoyl, n-C14:0) + Phosphate | extracellular space | - | HLX46_RS00255 or HLX46_RS01420 or HLX46_RS02945 | -
MNXR102348_e8 | 1,2-ditetradecanoyl-sn-glycerol 3-phosphate + H2O → 1,2-Diacyl-sn-glycerol (ditetradecanoyl, n-C14:0) + Phosphate | extracellular space | - | HLX50_06760 or HLX50_09725 or HLX50_14710 or HLX50_20255 or (HLX50_00165 and HLX50_20255) or (HLX50_06760 and HLX50_20255) or (HLX50_20255 and HLX50_22725) | -
MNXR102348_e11 | 1,2-ditetradecanoyl-sn-glycerol 3-phosphate + H2O → 1,2-Diacyl-sn-glycerol (ditetradecanoyl, n-C14:0) + Phosphate | extracellular space | - | HRD57_06620 or HRD57_06625 | -
MNXR102348_e10 | 1,2-ditetradecanoyl-sn-glycerol 3-phosphate + H2O → 1,2-Diacyl-sn-glycerol (ditetradecanoyl, n-C14:0) + Phosphate | extracellular space | - | HLX51_06685 | -
MNXR102348_e6 | 1,2-ditetradecanoyl-sn-glycerol 3-phosphate + H2O → 1,2-Diacyl-sn-glycerol (ditetradecanoyl, n-C14:0) + Phosphate | extracellular space | - | - | -
MNXR102348_e12 | 1,2-ditetradecanoyl-sn-glycerol 3-phosphate + H2O → 1,2-Diacyl-sn-glycerol (ditetradecanoyl, n-C14:0) + Phosphate | extracellular space | - | HLV32_RS05500 | -
MNXR102348_e2 | 1,2-ditetradecanoyl-sn-glycerol 3-phosphate + H2O → 1,2-Diacyl-sn-glycerol (ditetradecanoyl, n-C14:0) + Phosphate | extracellular space | - | - | -
MNXR102348_e13 | 1,2-ditetradecanoyl-sn-glycerol 3-phosphate + H2O → 1,2-Diacyl-sn-glycerol (ditetradecanoyl, n-C14:0) + Phosphate | extracellular space | - | - | -
MNXR102348_e5 | 1,2-ditetradecanoyl-sn-glycerol 3-phosphate + H2O → 1,2-Diacyl-sn-glycerol (ditetradecanoyl, n-C14:0) + Phosphate | extracellular space | - | HLX47_RS02790 | -
MNXR102348_e14 | 1,2-ditetradecanoyl-sn-glycerol 3-phosphate + H2O → 1,2-Diacyl-sn-glycerol (ditetradecanoyl, n-C14:0) + Phosphate | extracellular space | - | - | -
MNXR102348_e9 | 1,2-ditetradecanoyl-sn-glycerol 3-phosphate + H2O → 1,2-Diacyl-sn-glycerol (ditetradecanoyl, n-C14:0) + Phosphate | extracellular space | - | - | -
MNXR102348_e3 | 1,2-ditetradecanoyl-sn-glycerol 3-phosphate + H2O → 1,2-Diacyl-sn-glycerol (ditetradecanoyl, n-C14:0) + Phosphate | extracellular space | - | - | -
MNXR102348_e1 | 1,2-ditetradecanoyl-sn-glycerol 3-phosphate + H2O → 1,2-Diacyl-sn-glycerol (ditetradecanoyl, n-C14:0) + Phosphate | extracellular space | - | HLX43_05140 or HLX43_05145 | -
MNXR96782_e8 | 2 Phosphatidylglycerol (ditetradecanoyl, n-C14:0) → Glycerol + Cardiolipin (tetratetradecanoyl, n-C14:0) | extracellular space | - | HLX50_12155 | -
MNXR96775_e8 | H2O + Cardiolipin (tetratetradecanoyl, n-C14:0) → H+ + 1,2-ditetradecanoyl-sn-glycerol 3-phosphate + Phosphatidylglycerol (ditetradecanoyl, n-C14:0) | extracellular space | - | HLX50_04585 or HLX50_20690 | -
MNXR102982_e8 | Phosphatidylglycerol (ditetradecanoyl, n-C14:0) + H2O → H+ + MNXM34739 + MNXM314 | extracellular space | - | HLX50_06685 | -
MNXR96782_e11 | 2 Phosphatidylglycerol (ditetradecanoyl, n-C14:0) → Glycerol + Cardiolipin (tetratetradecanoyl, n-C14:0) | extracellular space | - | HRD57_01765 | -
MNXR96782_e8_r | Glycerol + Cardiolipin (tetratetradecanoyl, n-C14:0) → 2 Phosphatidylglycerol (ditetradecanoyl, n-C14:0) | extracellular space | - | - | -
MNXR102982_e11 | Phosphatidylglycerol (ditetradecanoyl, n-C14:0) + H2O → H+ + MNXM34739 + MNXM314 | extracellular space | - | HRD57_11550 | -
MNXR96782_e10 | 2 Phosphatidylglycerol (ditetradecanoyl, n-C14:0) → Glycerol + Cardiolipin (tetratetradecanoyl, n-C14:0) | extracellular space | - | HLX51_06240 | -
MNXR96775_e11 | H2O + Cardiolipin (tetratetradecanoyl, n-C14:0) → H+ + 1,2-ditetradecanoyl-sn-glycerol 3-phosphate + Phosphatidylglycerol (ditetradecanoyl, n-C14:0) | extracellular space | - | - | -
MNXR96782_e6 | 2 Phosphatidylglycerol (ditetradecanoyl, n-C14:0) → Glycerol + Cardiolipin (tetratetradecanoyl, n-C14:0) | extracellular space | - | HLX48_RS03450 or HLX48_RS06820 or HLX48_RS08330 | -
MNXR96782_e11_r | Glycerol + Cardiolipin (tetratetradecanoyl, n-C14:0) → 2 Phosphatidylglycerol (ditetradecanoyl, n-C14:0) | extracellular space | - | - | -
MNXR96782_e12 | 2 Phosphatidylglycerol (ditetradecanoyl, n-C14:0) → Glycerol + Cardiolipin (tetratetradecanoyl, n-C14:0) | extracellular space | - | HLV32_RS04115 | -
MNXR96775_e10 | H2O + Cardiolipin (tetratetradecanoyl, n-C14:0) → H+ + 1,2-ditetradecanoyl-sn-glycerol 3-phosphate + Phosphatidylglycerol (ditetradecanoyl, n-C14:0) | extracellular space | - | - | -
MNXR102982_e12 | Phosphatidylglycerol (ditetradecanoyl, n-C14:0) + H2O → H+ + MNXM34739 + MNXM314 | extracellular space | - | HLV32_RS11025 | -
MNXR102982_e7 | Phosphatidylglycerol (ditetradecanoyl, n-C14:0) + H2O → H+ + MNXM34739 + MNXM314 | extracellular space | - | - | -
MNXR96782_e2 | 2 Phosphatidylglycerol (ditetradecanoyl, n-C14:0) → Glycerol + Cardiolipin (tetratetradecanoyl, n-C14:0) | extracellular space | - | - | -
MNXR96782_e10_r | Glycerol + Cardiolipin (tetratetradecanoyl, n-C14:0) → 2 Phosphatidylglycerol (ditetradecanoyl, n-C14:0) | extracellular space | - | HLX51_06240 | -
MNXR102982_e2 | Phosphatidylglycerol (ditetradecanoyl, n-C14:0) + H2O → H+ + MNXM34739 + MNXM314 | extracellular space | - | - | -
MNXR96782_e13 | 2 Phosphatidylglycerol (ditetradecanoyl, n-C14:0) → Glycerol + Cardiolipin (tetratetradecanoyl, n-C14:0) | extracellular space | - | HLV40_RS02035 or HLV40_RS06520 | -
MNXR96775_e6 | H2O + Cardiolipin (tetratetradecanoyl, n-C14:0) → H+ + 1,2-ditetradecanoyl-sn-glycerol 3-phosphate + Phosphatidylglycerol (ditetradecanoyl, n-C14:0) | extracellular space | - | - | -
MNXR102982_e5 | Phosphatidylglycerol (ditetradecanoyl, n-C14:0) + H2O → H+ + MNXM34739 + MNXM314 | extracellular space | - | HLX47_RS06470 or (HLX47_RS11325 and HLX47_RS11315) | -
MNXR96782_e14 | 2 Phosphatidylglycerol (ditetradecanoyl, n-C14:0) → Glycerol + Cardiolipin (tetratetradecanoyl, n-C14:0) | extracellular space | - | HLV39_RS03695 or HLV39_RS11385 or HLV39_RS15120 | -
MNXR96782_e6_r | Glycerol + Cardiolipin (tetratetradecanoyl, n-C14:0) → 2 Phosphatidylglycerol (ditetradecanoyl, n-C14:0) | extracellular space | - | HLX48_RS03450 or HLX48_RS06820 or HLX48_RS08330 | -
MNXR96782_e9 | 2 Phosphatidylglycerol (ditetradecanoyl, n-C14:0) → Glycerol + Cardiolipin (tetratetradecanoyl, n-C14:0) | extracellular space | - | HLX52_09040 | -
MNXR96775_e12 | H2O + Cardiolipin (tetratetradecanoyl, n-C14:0) → H+ + 1,2-ditetradecanoyl-sn-glycerol 3-phosphate + Phosphatidylglycerol (ditetradecanoyl, n-C14:0) | extracellular space | - | HLV32_RS03165 | -
MNXR102982_e9 | Phosphatidylglycerol (ditetradecanoyl, n-C14:0) + H2O → H+ + MNXM34739 + MNXM314 | extracellular space | - | HLX52_09020 or HLX52_13120 | -
MNXR96782_e3 | 2 Phosphatidylglycerol (ditetradecanoyl, n-C14:0) → Glycerol + Cardiolipin (tetratetradecanoyl, n-C14:0) | extracellular space | - | none (spontaneous) | -
MNXR96782_e12_r | Glycerol + Cardiolipin (tetratetradecanoyl, n-C14:0) → 2 Phosphatidylglycerol (ditetradecanoyl, n-C14:0) | extracellular space | - | - | -
MNXR102982_e3 | Phosphatidylglycerol (ditetradecanoyl, n-C14:0) + H2O → H+ + MNXM34739 + MNXM314 | extracellular space | - | HLX45_00220 | -
MNXR102982_e1 | Phosphatidylglycerol (ditetradecanoyl, n-C14:0) + H2O → H+ + MNXM34739 + MNXM314 | extracellular space | - | - | -
MNXR96775_e2 | H2O + Cardiolipin (tetratetradecanoyl, n-C14:0) → H+ + 1,2-ditetradecanoyl-sn-glycerol 3-phosphate + Phosphatidylglycerol (ditetradecanoyl, n-C14:0) | extracellular space | - | - | -
MNXR96782_e2_r | Glycerol + Cardiolipin (tetratetradecanoyl, n-C14:0) → 2 Phosphatidylglycerol (ditetradecanoyl, n-C14:0) | extracellular space | - | - | -
MNXR96775_e13 | H2O + Cardiolipin (tetratetradecanoyl, n-C14:0) → H+ + 1,2-ditetradecanoyl-sn-glycerol 3-phosphate + Phosphatidylglycerol (ditetradecanoyl, n-C14:0) | extracellular space | - | - | -
MNXR96782_e13_r | Glycerol + Cardiolipin (tetratetradecanoyl, n-C14:0) → 2 Phosphatidylglycerol (ditetradecanoyl, n-C14:0) | extracellular space | - | HLV40_RS02035 or HLV40_RS06520 | -
MNXR96775_e14 | H2O + Cardiolipin (tetratetradecanoyl, n-C14:0) → H+ + 1,2-ditetradecanoyl-sn-glycerol 3-phosphate + Phosphatidylglycerol (ditetradecanoyl, n-C14:0) | extracellular space | - | - | -
MNXR96782_e14_r | Glycerol + Cardiolipin (tetratetradecanoyl, n-C14:0) → 2 Phosphatidylglycerol (ditetradecanoyl, n-C14:0) | extracellular space | - | HLV39_RS03695 or HLV39_RS11385 or HLV39_RS15120 | -
MNXR96775_e9 | H2O + Cardiolipin (tetratetradecanoyl, n-C14:0) → H+ + 1,2-ditetradecanoyl-sn-glycerol 3-phosphate + Phosphatidylglycerol (ditetradecanoyl, n-C14:0) | extracellular space | - | - | -
MNXR96782_e9_r | Glycerol + Cardiolipin (tetratetradecanoyl, n-C14:0) → 2 Phosphatidylglycerol (ditetradecanoyl, n-C14:0) | extracellular space | - | HLX52_09040 | -
MNXR96775_e3 | H2O + Cardiolipin (tetratetradecanoyl, n-C14:0) → H+ + 1,2-ditetradecanoyl-sn-glycerol 3-phosphate + Phosphatidylglycerol (ditetradecanoyl, n-C14:0) | extracellular space | - | - | -
MNXR96782_e3_r | Glycerol + Cardiolipin (tetratetradecanoyl, n-C14:0) → 2 Phosphatidylglycerol (ditetradecanoyl, n-C14:0) | extracellular space | - | HLX45_03550 | -
Cardiolipin synthase (periplasmic, n-C14:1) | Glycerol + Cardiolipin (tetratetradec-7-enoyl, n-C14:1) → 2 Phosphatidylglycerol (ditetradec-7-enoyl, n-C14:1) | extracellular space | - | HLX46_RS10190 | -
Cardiolipin synthase (periplasmic, n-C14:1) | 2 Phosphatidylglycerol (ditetradec-7-enoyl, n-C14:1) → Glycerol + Cardiolipin (tetratetradec-7-enoyl, n-C14:1) | extracellular space | - | - | -
Cardiolipin hydrolase (periplasm, n-C14:1) | H2O + Cardiolipin (tetratetradec-7-enoyl, n-C14:1) → H+ + Phosphatidylglycerol (ditetradec-7-enoyl, n-C14:1) + 1,2-ditetradec-7-enoyl-sn-glycerol 3-phosphate | extracellular space | - | HLX46_RS00035 | -
MNXR96783_e8 | 2 Phosphatidylglycerol (ditetradec-7-enoyl, n-C14:1) → Glycerol + Cardiolipin (tetratetradec-7-enoyl, n-C14:1) | extracellular space | - | HLX50_12155 | -
MNXR96776_e8 | H2O + Cardiolipin (tetratetradec-7-enoyl, n-C14:1) → H+ + Phosphatidylglycerol (ditetradec-7-enoyl, n-C14:1) + 1,2-ditetradec-7-enoyl-sn-glycerol 3-phosphate | extracellular space | - | HLX50_04585 or HLX50_20690 | -
MNXR102983_e8 | Phosphatidylglycerol (ditetradec-7-enoyl, n-C14:1) + H2O → H+ + Tetradecenoate (n-C14:1) + MNXM3452 | extracellular space | - | HLX50_06685 | -
MNXR103005_e8 | Phosphatidylglycerol (ditetradec-7-enoyl, n-C14:1) + H2O → H+ + Tetradecenoate (n-C14:1) + MNXM6604 | extracellular space | - | HLX50_06755 or HLX50_10805 | -
MNXR101157_e8 | H2O + MNXM6604 → H+ + Tetradecenoate (n-C14:1) + MNXM1106891 | extracellular space | - | HLX50_15625 | -
MNXR100413_e6 | H2O + MNXM1106891 → H+ + Glycerol 3-phosphate + Glycerol | extracellular space | - | HLX48_RS04855 | -
Cardiolipin synthase (periplasmic, n-C16:0) | Glycerol + Cardiolipin (tetrahexadecanoyl, n-C16:0) → 2 Phosphatidylglycerol (dihexadecanoyl, n-C16:0) | extracellular space | - | HLX46_RS01230 or HLX46_RS01240 | -
Cardiolipin synthase (periplasmic, n-C16:0) | 2 Phosphatidylglycerol (dihexadecanoyl, n-C16:0) → Glycerol + Cardiolipin (tetrahexadecanoyl, n-C16:0) | extracellular space | - | HLX46_RS13285 | -
Cardiolipin hydrolase (periplasm, n-C16:0) | H2O + Cardiolipin (tetrahexadecanoyl, n-C16:0) → H+ + 1,2-dihexadecanoyl-sn-glycerol 3-phosphate + Phosphatidylglycerol (dihexadecanoyl, n-C16:0) | extracellular space | - | HLX46_RS00035 | -
Phosphatidate phosphatase (periplasmic, n-C16:0) | 1,2-dihexadecanoyl-sn-glycerol 3-phosphate + H2O → 1,2-Diacyl-sn-glycerol (dihexadecanoyl, n-C16:0) + Phosphate | extracellular space | - | HLX46_RS07660 and HLX46_RS07655 | -
MNXR102350_e8 | 1,2-dihexadecanoyl-sn-glycerol 3-phosphate + H2O → 1,2-Diacyl-sn-glycerol (dihexadecanoyl, n-C16:0) + Phosphate | extracellular space | - | HLX50_04270 | -
MNXR102350_e11 | 1,2-dihexadecanoyl-sn-glycerol 3-phosphate + H2O → 1,2-Diacyl-sn-glycerol (dihexadecanoyl, n-C16:0) + Phosphate | extracellular space | - | HRD57_03705 or HRD57_01910 | -
MNXR102350_e10 | 1,2-dihexadecanoyl-sn-glycerol 3-phosphate + H2O → 1,2-Diacyl-sn-glycerol (dihexadecanoyl, n-C16:0) + Phosphate | extracellular space | - | HLX51_10730 | -
MNXR102350_e6 | 1,2-dihexadecanoyl-sn-glycerol 3-phosphate + H2O → 1,2-Diacyl-sn-glycerol (dihexadecanoyl, n-C16:0) + Phosphate | extracellular space | - | - | -
MNXR102350_e12 | 1,2-dihexadecanoyl-sn-glycerol 3-phosphate + H2O → 1,2-Diacyl-sn-glycerol (dihexadecanoyl, n-C16:0) + Phosphate | extracellular space | - | HLV32_RS08970 | -
MNXR102350_e2 | 1,2-dihexadecanoyl-sn-glycerol 3-phosphate + H2O → 1,2-Diacyl-sn-glycerol (dihexadecanoyl, n-C16:0) + Phosphate | extracellular space | - | - | -
MNXR102350_e13 | 1,2-dihexadecanoyl-sn-glycerol 3-phosphate + H2O → 1,2-Diacyl-sn-glycerol (dihexadecanoyl, n-C16:0) + Phosphate | extracellular space | - | - | -
MNXR102350_e5 | 1,2-dihexadecanoyl-sn-glycerol 3-phosphate + H2O → 1,2-Diacyl-sn-glycerol (dihexadecanoyl, n-C16:0) + Phosphate | extracellular space | - | - | -
MNXR102350_e14 | 1,2-dihexadecanoyl-sn-glycerol 3-phosphate + H2O → 1,2-Diacyl-sn-glycerol (dihexadecanoyl, n-C16:0) + Phosphate | extracellular space | - | - | -
MNXR102350_e9 | 1,2-dihexadecanoyl-sn-glycerol 3-phosphate + H2O → 1,2-Diacyl-sn-glycerol (dihexadecanoyl, n-C16:0) + Phosphate | extracellular space | - | HLX52_03930 or HLX52_11085 or HLX52_11465 or HLX52_12430 | -
MNXR102350_e3 | 1,2-dihexadecanoyl-sn-glycerol 3-phosphate + H2O → 1,2-Diacyl-sn-glycerol (dihexadecanoyl, n-C16:0) + Phosphate | extracellular space | - | HLX45_07650 or HLX45_10740 | -
MNXR153211_e8 | 2 Phosphatidylglycerol (dihexadecanoyl, n-C16:0) → Glycerol + Cardiolipin (tetrahexadecanoyl, n-C16:0) | extracellular space | - | - | -
MNXR153209_e8 | H2O + Cardiolipin (tetrahexadecanoyl, n-C16:0) → H+ + 1,2-dihexadecanoyl-sn-glycerol 3-phosphate + Phosphatidylglycerol (dihexadecanoyl, n-C16:0) | extracellular space | - | HLX50_04585 or HLX50_20690 | -
MNXR102984_e8 | Phosphatidylglycerol (dihexadecanoyl, n-C16:0) + H2O → H+ + MNXM34740 + MNXM108 | extracellular space | - | HLX50_06685 | -
MNXR153211_e11 | 2 Phosphatidylglycerol (dihexadecanoyl, n-C16:0) → Glycerol + Cardiolipin (tetrahexadecanoyl, n-C16:0) | extracellular space | - | HRD57_01980 or HRD57_09005 | -
MNXR153211_e8_r | Glycerol + Cardiolipin (tetrahexadecanoyl, n-C16:0) → 2 Phosphatidylglycerol (dihexadecanoyl, n-C16:0) | extracellular space | - | HLX50_09930 or HLX50_22870 | -
MNXR102984_e11 | Phosphatidylglycerol (dihexadecanoyl, n-C16:0) + H2O → H+ + MNXM34740 + MNXM108 | extracellular space | - | - | -
MNXR153211_e10 | 2 Phosphatidylglycerol (dihexadecanoyl, n-C16:0) → Glycerol + Cardiolipin (tetrahexadecanoyl, n-C16:0) | extracellular space | - | HLX51_06240 | -
MNXR153209_e11 | H2O + Cardiolipin (tetrahexadecanoyl, n-C16:0) → H+ + 1,2-dihexadecanoyl-sn-glycerol 3-phosphate + Phosphatidylglycerol (dihexadecanoyl, n-C16:0) | extracellular space | - | HRD57_09255 or HRD57_11340 | -
MNXR153211_e6 | 2 Phosphatidylglycerol (dihexadecanoyl, n-C16:0) → Glycerol + Cardiolipin (tetrahexadecanoyl, n-C16:0) | extracellular space | - | HLX48_RS03450 or HLX48_RS06820 or HLX48_RS08330 | -
MNXR153211_e11_r | Glycerol + Cardiolipin (tetrahexadecanoyl, n-C16:0) → 2 Phosphatidylglycerol (dihexadecanoyl, n-C16:0) | extracellular space | - | HRD57_07810 | -
MNXR102984_e6 | Phosphatidylglycerol (dihexadecanoyl, n-C16:0) + H2O → H+ + MNXM34740 + MNXM108 | extracellular space | - | HLX48_RS05305 | -
MNXR153211_e12 | 2 Phosphatidylglycerol (dihexadecanoyl, n-C16:0) → Glycerol + Cardiolipin (tetrahexadecanoyl, n-C16:0) | extracellular space | - | HLV32_RS01955 | -
MNXR153209_e10 | H2O + Cardiolipin (tetrahexadecanoyl, n-C16:0) → H+ + 1,2-dihexadecanoyl-sn-glycerol 3-phosphate + Phosphatidylglycerol (dihexadecanoyl, n-C16:0) | extracellular space | - | - | -
MNXR102984_e12 | Phosphatidylglycerol (dihexadecanoyl, n-C16:0) + H2O → H+ + MNXM34740 + MNXM108 | extracellular space | - | HLV32_RS10450 or HLV32_RS10445 | -
MNXR102984_e7 | Phosphatidylglycerol (dihexadecanoyl, n-C16:0) + H2O → H+ + MNXM34740 + MNXM108 | extracellular space | - | - | -
MNXR153211_e2 | 2 Phosphatidylglycerol (dihexadecanoyl, n-C16:0) → Glycerol + Cardiolipin (tetrahexadecanoyl, n-C16:0) | extracellular space | - | - | -
MNXR153211_e10_r | Glycerol + Cardiolipin (tetrahexadecanoyl, n-C16:0) → 2 Phosphatidylglycerol (dihexadecanoyl, n-C16:0) | extracellular space | - | HLX51_06240 | -
MNXR102984_e2 | Phosphatidylglycerol (dihexadecanoyl, n-C16:0) + H2O → H+ + MNXM34740 + MNXM108 | extracellular space | - | - | -
MNXR153211_e13 | 2 Phosphatidylglycerol (dihexadecanoyl, n-C16:0) → Glycerol + Cardiolipin (tetrahexadecanoyl, n-C16:0) | extracellular space | - | HLV40_RS02035 or HLV40_RS06520 | -
MNXR153209_e6 | H2O + Cardiolipin (tetrahexadecanoyl, n-C16:0) → H+ + 1,2-dihexadecanoyl-sn-glycerol 3-phosphate + Phosphatidylglycerol (dihexadecanoyl, n-C16:0) | extracellular space | - | - | -
MNXR102984_e13 | Phosphatidylglycerol (dihexadecanoyl, n-C16:0) + H2O → H+ + MNXM34740 + MNXM108 | extracellular space | - | HLV40_RS03175 | -
MNXR102984_e5 | Phosphatidylglycerol (dihexadecanoyl, n-C16:0) + H2O → H+ + MNXM34740 + MNXM108 | extracellular space | - | HLX47_RS12360 or HLX47_RS13645 | -
MNXR153211_e14 | 2 Phosphatidylglycerol (dihexadecanoyl, n-C16:0) → Glycerol + Cardiolipin (tetrahexadecanoyl, n-C16:0) | extracellular space | - | HLV39_RS03695 or HLV39_RS11385 or HLV39_RS15120 | -
MNXR153211_e6_r | Glycerol + Cardiolipin (tetrahexadecanoyl, n-C16:0) → 2 Phosphatidylglycerol (dihexadecanoyl, n-C16:0) | extracellular space | - | HLX48_RS03450 or HLX48_RS06820 or HLX48_RS08330 | -
MNXR102984_e14 | Phosphatidylglycerol (dihexadecanoyl, n-C16:0) + H2O → H+ + MNXM34740 + MNXM108 | extracellular space | - | HLV39_RS14925 | -
MNXR153211_e9 | 2 Phosphatidylglycerol (dihexadecanoyl, n-C16:0) → Glycerol + Cardiolipin (tetrahexadecanoyl, n-C16:0) | extracellular space | - | HLX52_10300 | -
MNXR153209_e12 | H2O + Cardiolipin (tetrahexadecanoyl, n-C16:0) → H+ + 1,2-dihexadecanoyl-sn-glycerol 3-phosphate + Phosphatidylglycerol (dihexadecanoyl, n-C16:0) | extracellular space | - | HLV32_RS06410 and HLV32_RS06405 and HLV32_RS06400 and HLV32_RS06395 | -
MNXR102984_e9 | Phosphatidylglycerol (dihexadecanoyl, n-C16:0) + H2O → H+ + MNXM34740 + MNXM108 | extracellular space | - | HLX52_09020 or HLX52_13120 | -
MNXR153211_e3 | 2 Phosphatidylglycerol (dihexadecanoyl, n-C16:0) → Glycerol + Cardiolipin (tetrahexadecanoyl, n-C16:0) | extracellular space | - | HLX45_03465 or HLX45_10470 | -
MNXR153211_e12_r | Glycerol + Cardiolipin (tetrahexadecanoyl, n-C16:0) → 2 Phosphatidylglycerol (dihexadecanoyl, n-C16:0) | extracellular space | - | - | -
MNXR102984_e3 | Phosphatidylglycerol (dihexadecanoyl, n-C16:0) + H2O → H+ + MNXM34740 + MNXM108 | extracellular space | - | HLX45_12130 or HLX45_12665 | -
MNXR102984_e1 | Phosphatidylglycerol (dihexadecanoyl, n-C16:0) + H2O → H+ + MNXM34740 + MNXM108 | extracellular space | - | HLX43_08845 | -
MNXR153209_e2 | H2O + Cardiolipin (tetrahexadecanoyl, n-C16:0) → H+ + 1,2-dihexadecanoyl-sn-glycerol 3-phosphate + Phosphatidylglycerol (dihexadecanoyl, n-C16:0) | extracellular space | - | - | -
MNXR153211_e2_r | Glycerol + Cardiolipin (tetrahexadecanoyl, n-C16:0) → 2 Phosphatidylglycerol (dihexadecanoyl, n-C16:0) | extracellular space | - | - | -
MNXR153209_e13 | H2O + Cardiolipin (tetrahexadecanoyl, n-C16:0) → H+ + 1,2-dihexadecanoyl-sn-glycerol 3-phosphate + Phosphatidylglycerol (dihexadecanoyl, n-C16:0) | extracellular space | - | - | -
MNXR153211_e13_r | Glycerol + Cardiolipin (tetrahexadecanoyl, n-C16:0) → 2 Phosphatidylglycerol (dihexadecanoyl, n-C16:0) | extracellular space | - | HLV40_RS02035 or HLV40_RS06520 | -
MNXR153209_e14 | H2O + Cardiolipin (tetrahexadecanoyl, n-C16:0) → H+ + 1,2-dihexadecanoyl-sn-glycerol 3-phosphate + Phosphatidylglycerol (dihexadecanoyl, n-C16:0) | extracellular space | - | - | -
MNXR153211_e14_r | Glycerol + Cardiolipin (tetrahexadecanoyl, n-C16:0) → 2 Phosphatidylglycerol (dihexadecanoyl, n-C16:0) | extracellular space | - | HLV39_RS03695 or HLV39_RS11385 or HLV39_RS15120 | -
MNXR153209_e9 | H2O + Cardiolipin (tetrahexadecanoyl, n-C16:0) → H+ + 1,2-dihexadecanoyl-sn-glycerol 3-phosphate + Phosphatidylglycerol (dihexadecanoyl, n-C16:0) | extracellular space | - | HLX52_09040 | -
MNXR153211_e9_r | Glycerol + Cardiolipin (tetrahexadecanoyl, n-C16:0) → 2 Phosphatidylglycerol (dihexadecanoyl, n-C16:0) | extracellular space | - | none (spontaneous) | -
MNXR153209_e3 | H2O + Cardiolipin (tetrahexadecanoyl, n-C16:0) → H+ + 1,2-dihexadecanoyl-sn-glycerol 3-phosphate + Phosphatidylglycerol (dihexadecanoyl, n-C16:0) | extracellular space | - | - | -